Phosphatidylethanolamine Biosynthesis PE(18:3(9Z,12Z,15Z)/14:0) (SMP0015345, PW016217)

Organism: Homo sapiens
Category: Metabolite Pathway / Metabolic

Description:
Phosphatidylethanolamines (PE) are a class of phospholipids that incorporate a phosphoric acid headgroup into a diacylglycerol backbone. They are the second most abundant phospholipid in eukaryotic cell membranes, and contrary to phosphatidylcholine, it is concentrated with phosphatidylserine in the cell membrane's inner leaflet. In Homo sapiens, there exist two phosphatidylethanolamine biosynthesis pathways. In the visualization, all enzymes that are dark green in colour are membrane-localized. The first pathway synthesizes phosphatidylethanolamine from ethanolamine via the Kennedy pathway. First, the cytosol-localized enzyme choline/ethanolamine kinase catalyzes the conversion of choline into phosphocholine. Second, choline-phosphate cytidylyltransferase, localized to the endoplasmic reticulum membrane, catalyzes the conversion of phosphocholine to CDP-choline. Last, choline/ethanolaminephosphotransferase catalyzes phosphatidylcholine biosynthesis from CDP-choline. It requires either magnesium or manganese ions as cofactors. Phosphatidylethanolamine is also synthesized from phosphatidylserine at the mitochondrial inner membrane by phosphatidylserine decarboxylase. Phosphatidylserine, itself, is synthesized using a base-exchange reaction with phosphatidylcholine. This reaction is catalyzed by phosphatidylserine synthase which is located in the endoplasmic reticulum membrane.

Reactions:
1. PC(18:3(9Z,12Z,15Z)/14:0) + L-Serine => Choline + PS(18:3(9Z,12Z,15Z)/14:0); catalyst: Phosphatidylserine synthase 1 (PTDSS1); EC 2.7.8.-
2. PS(18:3(9Z,12Z,15Z)/14:0) => PE(18:3(9Z,12Z,15Z)/14:0) + Carbon dioxide; catalyst: Phosphatidylserine decarboxylase proenzyme (PISD)
3. Ethanolamine + Adenosine triphosphate => Adenosine diphosphate + Hydrogen Ion + O-Phosphoethanolamine; catalyst: Choline kinase alpha (CHKA); EC 2.7.1.82
4. Cytidine triphosphate + O-Phosphoethanolamine => CDP-Ethanolamine + Pyrophosphate; catalyst: Ethanolamine-phosphate cytidylyltransferase (PCYT2); EC 2.7.7.14
5. CDP-Ethanolamine + DG(18:3(9Z,12Z,15Z)/14:0/0:0) => Cytidine monophosphate + PE(18:3(9Z,12Z,15Z)/14:0); catalyst: Choline/ethanolaminephosphotransferase 1 (CEPT1)

Linked pathways:
Phosphatidylcholine Biosynthesis via PC(18:3(9Z,12Z,15Z)/14:0)

Proteins:
Phosphatidylserine synthase 1 (PTDSS1, P48651); Phosphatidylserine decarboxylase proenzyme (PISD, Q9UG56); Ethanolamine-phosphate cytidylyltransferase (PCYT2, Q99447); Choline/ethanolaminephosphotransferase 1 (CEPT1, Q9Y6K0); Choline kinase alpha (CHKA, P35790)

Metabolites:
Adenosine diphosphate; Adenosine triphosphate; CDP-Ethanolamine; Carbon dioxide; Choline; Cytidine monophosphate; Cytidine triphosphate; DG(18:3(9Z,12Z,15Z)/14:0/0:0); Ethanolamine; Hydrogen Ion; L-Serine; O-Phosphoethanolamine; PC(18:3(9Z,12Z,15Z)/14:0); PE(18:3(9Z,12Z,15Z)/14:0); PS(18:3(9Z,12Z,15Z)/14:0); Pyrophosphate

References:
PMID 22791820, PMID 10893425, PMID 19915674, PMID 1618328, PMID 16554811, PMID 15489334, PMID 9083101, PMID 14702039